Butanoate metabolism in Zobellia galactanivorans (strain DSM 12802 / CIP 106680 / NCIMB 13871 / Dsij)
Subsystem of Path2Models BMID000000140290, a genome-scale metabolic model of Zobellia galactanivorans (strain DSM 12802 / CIP 106680 / NCIMB 13871 / Dsij). It holds 19 reactions and 23 genes.
The model assigns no subsystems; reactions are grouped by the KEGG pathway of their KEGG reaction, so a group may be only a fragment of its pathway. Arrows are two-way because the pipeline did not curate directions.

- H(+) + crotonoyl-CoA(4-) + FADH2 <=> H(+) + butanoyl-CoA + FAD in the intracellular. Butanoyl-CoA:oxygen 2-oxidoreductase (EC 1.3.3.6, 1.3.8.1, 1.3.8.7, 1.3.99.-, 1.3.99.2, 1.3.99.3), encoded by zobellia_2370.
- H(+) + NADH(2-) + crotonoyl-CoA(4-) <=> butanoyl-CoA + NAD(+) in the intracellular. Butanoyl-CoA:(acceptor) 2,3-oxidoreductase (EC 1.3.1.44, 1.3.8.1, 1.3.99.2), encoded by zobellia_2370.
- H(+) + NADH(2-) + acetoacetyl-CoA(4-) <=> (S)-3-hydroxybutanoyl-CoA(4-) + NAD(+) in the intracellular. (S)-3-Hydroxybutanoyl-CoA:NAD+ oxidoreductase (EC 1.1.1.157, 1.1.1.211, 1.1.1.35), encoded by zobellia_96 or zobellia_4752.
- H(+) + acetoacetyl-CoA(4-) + NADPH <=> (S)-3-hydroxybutanoyl-CoA(4-) + NADP(+) in the intracellular. (S)-3-Hydroxybutanoyl-CoA:NADP+ oxidoreductase (EC 1.1.1.157, 1.1.1.35), encoded by zobellia_4752 or zobellia_96.
- H2O + crotonoyl-CoA(4-) <=> (S)-3-hydroxybutanoyl-CoA(4-) in the intracellular. (S)-3-Hydroxybutanoyl-CoA hydro-lyase (EC 4.2.1.-, 4.2.1.116, 4.2.1.17, 4.2.1.55), encoded by zobellia_1877.
- 2 H(+) + succinate(2-) + NADPH <=> 4-oxobutanoate + H2O + NADP(+) in the intracellular. Succinate-semialdehyde:NADP+ oxidoreductase (EC 1.2.1.16, 1.2.1.79), encoded by zobellia_3155 or zobellia_4145.
- 2 H(+) + NADH(2-) + succinate(2-) <=> 4-oxobutanoate + H2O + NAD(+) in the intracellular. Succinate-semialdehyde:NAD+ oxidoreductase (EC 1.2.1.16, 1.2.1.24), encoded by zobellia_3155 or zobellia_4145.
- (R)-malate(2-) + NAD(+) <=> NADH(2-) + CO(2) + pyruvate in the intracellular. (R)-Malate:NAD+ oxidoreductase (decarboxylating) (EC 1.1.1.83), encoded by zobellia_3798.
- H(+) + 2 pyruvate <=> CO(2) + 2-acetyllactate in the intracellular. pyruvate:pyruvate acetaldehydetransferase (decarboxylating) (EC 2.2.1.6, 4.1.3.18), encoded by zobellia_4568 or zobellia_4570.
- H(+) + 2-acetyllactate <=> CO(2) + (R)-acetoin in the intracellular. 2-Acetolactate carboxy-lyase (EC 4.1.1.5), encoded by zobellia_4478.
- H(+) + CO(2) + reduced ferredoxin + acetyl-CoA(4-) <=> CoA + oxidized ferredoxin + pyruvate in the intracellular. pyruvate:ferredoxin 2-oxidoreductase (CoA-acetylating) (EC 1.2.7.-, 1.2.7.1), encoded by zobellia_4607 or zobellia_523 or zobellia_865 or zobellia_887 or zobellia_888.
- 4-oxobutanoate + L-alanine zwitterion <=> 4-aminobutanoate + pyruvate in the intracellular. 4-aminobutyrate transaminase (pyruvate dependent) (EC 2.6.1.-, 2.6.1.96), encoded by zobellia_1567.
- 4-oxobutanoate + L-glutamate <=> 4-aminobutanoate + 2-oxoglutarate in the intracellular. 4-aminobutanoate:2-oxoglutarate aminotransferase (EC 2.6.1.19), encoded by zobellia_1567.
- CoA + pyruvate <=> acetyl-CoA(4-) + formate in the intracellular. Acetyl-CoA:formate C-acetyltransferase (EC 1.97.1.4, 2.3.1.54), encoded by zobellia_4607 or zobellia_523 or zobellia_865 or zobellia_887 or zobellia_888.
- CoA + acetoacetyl-CoA(4-) <=> 2 acetyl-CoA(4-) in the intracellular. Acetyl-CoA:acetyl-CoA C-acetyltransferase (EC 2.3.1.16, 2.3.1.9), encoded by zobellia_465.
- acetoacetate + acetyl-CoA(4-) <=> (3S)-3-hydroxy-3-methylglutaryl-CoA(5-) in the intracellular. (S)-3-hydroxy-3-methylglutaryl-CoA acetoacetate-lyase (acetyl-CoA-forming) (EC 4.1.3.4), encoded by zobellia_2854.
- acetoacetate + succinyl-CoA(5-) <=> acetoacetyl-CoA(4-) + succinate(2-) in the intracellular. succinyl-CoA:acetoacetate CoA-transferase (EC 2.8.3.5), encoded by zobellia_1808 or zobellia_1809.
- succinate(2-) + Ubiquinone <=> Ubiquinol + fumarate(2-) in the intracellular. Succinate:ubiquinone oxidoreductase (EC 1.3.5.1), encoded by zobellia_1821 or zobellia_1822 or zobellia_1823.
- H2O + crotonoyl-CoA(4-) <=> (R)-3-hydroxybutanoyl-CoA(4-) in the intracellular. (3R)-3-Hydroxybutanoyl-CoA hydro-lyase (EC 1.1.1.36, 4.2.1.55), encoded by zobellia_1877.